Bifidobacterium dentium ATCC 27678 (cgj-tang/MAMBO_MCMC_run): Nucleotide Metabolism
Organism: Bifidobacterium dentium ATCC 27678
3 reactions and 4 genes.
The model file names no subsystems; reactions are grouped by the subsystem or pathway that their identifiers have in BiGG, VMH, KEGG or MetaCyc, so a group may be only a fragment of its pathway.

1. adenylate kinase (Inorganic triphosphate) (ADK2), EC 2.7.4.3
   AMP + triphosphate(5-) ⇌ ADP + Diphosphate  (cytosol)
   Genes: 6666666.58910.peg.287

2. Phosphoribosylaminoimidazole carboxylase (AIRC4), EC 4.1.1.21
   5-amino-1-(5-phospho-D-ribosyl)imidazole + ATP + Bicarbonate → 5-amino-1-(5-phospho-D-ribosyl)imidazole-4-carboxylate + ADP + H+ + phosphate  (cytosol)
   Genes: 6666666.58910.peg.28 and 6666666.58910.peg.29

3. CTP synthase (NH3) (CTPS1), EC 6.3.4.2
   ATP + Ammonium + UTP → ADP + CTP + 2 H+ + phosphate  (cytosol)
   Genes: 6666666.58910.peg.1927